Pathway: 2-Oxocarboxylic acid metabolism - Micrococcus sp. KBS0714
KEGG pathway mick01210
Organism: Micrococcus sp. KBS0714 (Prokaryotes > Bacteria > Actinomycetota > Micrococcus)
Derived from the reference map by orthology, which does not show that the pathway is active here.
Class: Pathway map

2-Oxocarboxylic acids, also called 2-oxo acids and alpha-keto acids, are the most elementary set of metabolites that includes pyruvate (2-oxopropanoate), 2-oxobutanoate, oxaloacetate (2-oxosuccinate) and 2-oxoglutarate. This diagram illustrates the architecture of chain extension and modification reaction modules for 2-oxocarboxylic acids. The chain extension module RM001 is a tricarboxylic pathway where acetyl-CoA derived carbon is used to extend the chain length by one. The chain modification modules RM002 (including RM032) and RM033, together with a reductive amination step (RC00006 or RC00036), generate basic and branched-chain amino acids, respectively. The modification module RM030 is used in the biosynthesis of glucosinolates, a class of plant secondary metabolites, for conversion to oxime followed by addition of thio-glucose moiety. Furthermore, the chain extension from 2-oxoadipate to 2-oxosuberate is followed by coenzyme B biosynthesis in methonogenic archaea.

Valine/isoleucine biosynthesis, pyruvate => valine / 2-oxobutanoate => isoleucine (module M00019, complete in this genome)
1. Pyruvate => (S)-2-Acetolactate. (S)-2-Acetolactate + CO2 <=> 2 Pyruvate (R00226, EC 2.2.1.6). Catalysed by acetolactate synthase I/II/III large subunit: B1A86_00001915, B1A86_00004150, B1A86_00010625; acetolactate synthase I/III small subunit: ilvN (B1A86_00004155).
2. (S)-2-Acetolactate <=> 3-Hydroxy-3-methyl-2-oxobutanoic acid (R05071, EC 1.1.1.86). Catalysed by ketol-acid reductoisomerase: ilvC (B1A86_00004160).
3. 3-Hydroxy-3-methyl-2-oxobutanoic acid => (R)-2,3-Dihydroxy-3-methylbutanoate. (R)-2,3-Dihydroxy-3-methylbutanoate + NADP+ <=> 3-Hydroxy-3-methyl-2-oxobutanoic acid + NADPH + H+ (R04440, EC 1.1.1.86). Catalysed by ketol-acid reductoisomerase: ilvC.
  Alternative to steps 2-3: (S)-2-Acetolactate => (R)-2,3-Dihydroxy-3-methylbutanoate. (R)-2,3-Dihydroxy-3-methylbutanoate + NADP+ <=> (S)-2-Acetolactate + NADPH + H+ (R04439, EC 1.1.1.86). Catalysed by ketol-acid reductoisomerase: ilvC.
4. (R)-2,3-Dihydroxy-3-methylbutanoate => 3-Methyl-2-oxobutanoic acid. (R)-2,3-Dihydroxy-3-methylbutanoate <=> 3-Methyl-2-oxobutanoic acid + H2O (R04441, EC 4.2.1.9). Catalysed by dihydroxy-acid dehydratase: ilvD (B1A86_00004135).
5. 3-Methyl-2-oxobutanoic acid <=> L-Valine. L-Valine + 2-Oxoglutarate <=> 3-Methyl-2-oxobutanoic acid + L-Glutamate (R01214, EC 2.6.1.42). Catalysed by branched-chain amino acid aminotransferase: B1A86_00004230.
6. New starting compound: 2-Oxobutanoate => (S)-2-Aceto-2-hydroxybutanoate. Pyruvate + 2-Oxobutanoate <=> (S)-2-Aceto-2-hydroxybutanoate + CO2 (R08648, EC 2.2.1.6). Catalysed by acetolactate synthase I/II/III large subunit: B1A86_00001915, B1A86_00004150, B1A86_00010625; acetolactate synthase I/III small subunit: ilvN.
7. (S)-2-Aceto-2-hydroxybutanoate <=> (R)-3-Hydroxy-3-methyl-2-oxopentanoate (R05069, EC 1.1.1.86). Catalysed by ketol-acid reductoisomerase: ilvC.
8. (R)-3-Hydroxy-3-methyl-2-oxopentanoate => (R)-2,3-Dihydroxy-3-methylpentanoate. (R)-2,3-Dihydroxy-3-methylpentanoate + NADP+ <=> (R)-3-Hydroxy-3-methyl-2-oxopentanoate + NADPH + H+ (R05068, EC 1.1.1.86). Catalysed by ketol-acid reductoisomerase: ilvC.
9. (R)-2,3-Dihydroxy-3-methylpentanoate => (S)-3-Methyl-2-oxopentanoic acid. (R)-2,3-Dihydroxy-3-methylpentanoate <=> (S)-3-Methyl-2-oxopentanoic acid + H2O (R05070, EC 4.2.1.9). Catalysed by dihydroxy-acid dehydratase: ilvD.
10. (S)-3-Methyl-2-oxopentanoic acid <=> L-Isoleucine. L-Isoleucine + 2-Oxoglutarate <=> (S)-3-Methyl-2-oxopentanoic acid + L-Glutamate (R02199, EC 2.6.1.42). Catalysed by branched-chain amino acid aminotransferase: B1A86_00004230.

Citrate cycle, first carbon oxidation, oxaloacetate => 2-oxoglutarate (module M00010, complete in this genome)
1. Oxaloacetate + Acetyl-CoA => Citrate. Citrate + CoA <=> Acetyl-CoA + H2O + Oxaloacetate (R00351, EC 2.3.3.1, 2.3.3.5). Catalysed by citrate synthase: B1A86_00007775; 2-methylcitrate synthase: B1A86_00007065.
2. Citrate => Isocitrate. Citrate <=> cis-Aconitate + H2O (R01325, EC 4.2.1.3). Catalysed by aconitate hydratase: acnA (B1A86_00006465). Then: Isocitrate <=> cis-Aconitate + H2O (R01900, EC 4.2.1.3). Catalysed by aconitate hydratase: acnA. Alternatively: Citrate <=> Isocitrate (R01324, EC 4.2.1.3). Catalysed by aconitate hydratase: acnA.
3. Isocitrate => 2-Oxoglutarate. Isocitrate + NADP+ <=> Oxalosuccinate + NADPH + H+ (R01899, EC 1.1.1.42). Catalysed by isocitrate dehydrogenase: B1A86_00002005. Then: Oxalosuccinate <=> 2-Oxoglutarate + CO2 (R00268, EC 1.1.1.42). Catalysed by isocitrate dehydrogenase: B1A86_00002005. Alternatively: Isocitrate + NADP+ <=> 2-Oxoglutarate + CO2 + NADPH + H+ (R00267, EC 1.1.1.42). Catalysed by isocitrate dehydrogenase: B1A86_00002005.

Ornithine biosynthesis, glutamate => ornithine (module M00028, complete in this genome)
1. L-Glutamate => N-Acetyl-L-glutamate. Acetyl-CoA + L-Glutamate <=> CoA + N-Acetyl-L-glutamate (R00259, EC 2.3.1.1). Catalysed by amino-acid N-acetyltransferase: B1A86_00000505; glutamate N-acetyltransferase / amino-acid N-acetyltransferase: argJ (B1A86_00007170).
2. N-Acetyl-L-glutamate => N-Acetyl-L-glutamate 5-phosphate. ATP + N-Acetyl-L-glutamate <=> ADP + N-Acetyl-L-glutamate 5-phosphate (R02649, EC 2.7.2.8). Catalysed by acetylglutamate kinase: argB (B1A86_00007165).
3. N-Acetyl-L-glutamate 5-phosphate => N-Acetyl-L-glutamate 5-semialdehyde. N-Acetyl-L-glutamate 5-semialdehyde + Orthophosphate + NADP+ <=> N-Acetyl-L-glutamate 5-phosphate + NADPH + H+ (R03443, EC 1.2.1.38). Catalysed by N-acetyl-gamma-glutamyl-phosphate reductase: B1A86_00007175.
4. N-Acetyl-L-glutamate 5-semialdehyde => N-Acetylornithine. N-Acetylornithine + 2-Oxoglutarate <=> N-Acetyl-L-glutamate 5-semialdehyde + L-Glutamate (R02283, EC 2.6.1.11). Catalysed by acetylornithine/N-succinyldiaminopimelate aminotransferase: B1A86_00007160.
5. N-Acetylornithine => L-Ornithine. N-Acetylornithine + L-Glutamate <=> L-Ornithine + N-Acetyl-L-glutamate (R02282, EC 2.3.1.35). Catalysed by glutamate N-acetyltransferase / amino-acid N-acetyltransferase: argJ.

Leucine biosynthesis, 2-oxoisovalerate => 2-oxoisocaproate (module M00432, complete in this genome)
1. 3-Methyl-2-oxobutanoic acid + Acetyl-CoA => alpha-Isopropylmalate. alpha-Isopropylmalate + CoA <=> Acetyl-CoA + 3-Methyl-2-oxobutanoic acid + H2O (R01213, EC 2.3.3.13). Catalysed by 2-isopropylmalate synthase: leuA (B1A86_00006055).
2. alpha-Isopropylmalate => (2R,3S)-3-Isopropylmalate. alpha-Isopropylmalate <=> 2-Isopropylmaleate + H2O (R03968, EC 4.2.1.33). Catalysed by 3-isopropylmalate/(R)-2-methylmalate dehydratase large subunit: leuC (B1A86_00004300); 3-isopropylmalate/(R)-2-methylmalate dehydratase small subunit: leuD (B1A86_00004305). Then: (2R,3S)-3-Isopropylmalate <=> 2-Isopropylmaleate + H2O (R04001, EC 4.2.1.33). Catalysed by 3-isopropylmalate/(R)-2-methylmalate dehydratase large subunit: leuC; 3-isopropylmalate/(R)-2-methylmalate dehydratase small subunit: leuD.
3. (2R,3S)-3-Isopropylmalate => 4-Methyl-2-oxopentanoate. (2R,3S)-3-Isopropylmalate + NAD+ <=> (2S)-2-Isopropyl-3-oxosuccinate + NADH + H+ (R04426, EC 1.1.1.85). Catalysed by 3-isopropylmalate dehydrogenase: B1A86_00004225. Then: 4-Methyl-2-oxopentanoate + CO2 <=> (2S)-2-Isopropyl-3-oxosuccinate (R01652). Non-enzymatic.

Isoleucine biosynthesis, pyruvate => 2-oxobutanoate (module M00535, partly present)
1. Pyruvate => (R)-2-Methylmalate. Reaction R07399. No gene is listed for this step.
2. (R)-2-Methylmalate => 2-Methylmaleate. (R)-2-Methylmalate <=> 2-Methylmaleate + H2O (R03896, EC 4.2.1.35). Catalysed by 3-isopropylmalate/(R)-2-methylmalate dehydratase large subunit: leuC; 3-isopropylmalate/(R)-2-methylmalate dehydratase small subunit: leuD.
3. 2-Methylmaleate => D-erythro-3-Methylmalate. 2-Methylmaleate + H2O <=> D-erythro-3-Methylmalate (R03898, EC 4.2.1.35). Catalysed by 3-isopropylmalate/(R)-2-methylmalate dehydratase large subunit: leuC; 3-isopropylmalate/(R)-2-methylmalate dehydratase small subunit: leuD.
4. D-erythro-3-Methylmalate => 2-Oxobutanoate. 2-Oxobutanoate + CO2 + NADH + H+ <=> D-erythro-3-Methylmalate + NAD+ (R00994, EC 1.1.1.85). Catalysed by 3-isopropylmalate dehydrogenase: B1A86_00004225.

Further reactions
  L-Aspartate => 4-Phospho-L-aspartate. ATP + L-Aspartate <=> ADP + 4-Phospho-L-aspartate (R00480, EC 2.7.2.4). Catalysed by aspartate kinase: B1A86_00001095.
  4-Phospho-L-aspartate => L-Aspartate 4-semialdehyde. L-Aspartate 4-semialdehyde + Orthophosphate + NADP+ <=> 4-Phospho-L-aspartate + NADPH + H+ (R02291, EC 1.2.1.11). Catalysed by aspartate-semialdehyde dehydrogenase: asd (B1A86_00008730).
  2-Oxoglutarate <=> L-Glutamate. L-Alanine + 2-Oxoglutarate <=> Pyruvate + L-Glutamate (R00258, EC 2.6.1.2). Catalysed by alanine-synthesizing transaminase: B1A86_00008170.
  Links 2-Oxoglutarate + L-Phenylalanine and L-Glutamate + Phenylpyruvate. L-Phenylalanine + 2-Oxoglutarate <=> Phenylpyruvate + L-Glutamate (R00694, EC 2.6.1.1). Catalysed by aspartate aminotransferase: B1A86_00008655.
  Links 2-Oxoglutarate + L-Tyrosine and L-Glutamate + 3-(4-Hydroxyphenyl)pyruvate. L-Tyrosine + 2-Oxoglutarate <=> 3-(4-Hydroxyphenyl)pyruvate + L-Glutamate (R00734, EC 2.6.1.1). Catalysed by aspartate aminotransferase: B1A86_00008655.
  2-Oxoglutarate => Succinyl-CoA. 2-Oxoglutarate + CoA + NAD+ <=> Succinyl-CoA + CO2 + NADH + H+ (R08549, EC 1.2.1.105). Catalysed by dihydrolipoyl dehydrogenase: lpdA (B1A86_00006615); multifunctional 2-oxoglutarate metabolism enzyme: B1A86_00003775.
  2-Oxoadipate => Glutaryl-CoA. 2-Oxoadipate + CoA + NAD+ <=> Glutaryl-CoA + CO2 + NADH + H+ (R01933, EC 1.2.1.-). Catalysed by dihydrolipoyl dehydrogenase: lpdA.
  2-Oxoadipate <=> L-2-Aminoadipate. L-2-Aminoadipate + 2-Oxoglutarate <=> 2-Oxoadipate + L-Glutamate (R01939, EC 2.6.1.39). Catalysed by 2-aminoadipate transaminase: B1A86_00009905.
  Pyruvate => Acetyl-CoA. Pyruvate + CoA + NAD+ <=> Acetyl-CoA + CO2 + NADH + H+ (R00209, EC 1.2.1.104). Catalysed by pyruvate dehydrogenase E1 component: aceE (B1A86_00004605); dihydrolipoyl dehydrogenase: lpdA; pyruvate dehydrogenase E2 component (dihydrolipoyllysine-residue acetyltransferase): sucB (B1A86_00006620).
  3-Methyl-2-oxobutanoic acid => 2-Methylpropanoyl-CoA. 3-Methyl-2-oxobutanoic acid + CoA + NAD+ <=> 2-Methylpropanoyl-CoA + CO2 + NADH + H+ (R01210, EC 1.2.1.25). Catalysed by 2-oxoisovalerate dehydrogenase E1 component subunit alpha: pdhA (B1A86_00003290), B1A86_00008890; 2-oxoisovalerate dehydrogenase E1 component subunit beta: B1A86_00003295, B1A86_00008885; dihydrolipoyl dehydrogenase: lpdA; 2-oxoisovalerate dehydrogenase E2 component (dihydrolipoyl transacylase): B1A86_00003300, B1A86_00008880.
  2-Oxobutanoate <=> (S)-2-Aminobutanoate. (S)-2-Aminobutanoate + 2-Oxoglutarate <=> 2-Oxobutanoate + L-Glutamate (R10991, EC 2.6.1.42). Catalysed by branched-chain amino acid aminotransferase: B1A86_00004230.
  (S)-3-Methyl-2-oxopentanoic acid => (S)-2-Methylbutanoyl-CoA. (S)-3-Methyl-2-oxopentanoic acid + CoA + NAD+ <=> (S)-2-Methylbutanoyl-CoA + CO2 + NADH + H+ (R03171, EC 1.2.1.25). Catalysed by 2-oxoisovalerate dehydrogenase E1 component subunit alpha: pdhA, B1A86_00008890; 2-oxoisovalerate dehydrogenase E1 component subunit beta: B1A86_00003295, B1A86_00008885; dihydrolipoyl dehydrogenase: lpdA; 2-oxoisovalerate dehydrogenase E2 component (dihydrolipoyl transacylase): B1A86_00003300, B1A86_00008880.
  Oxaloacetate <=> L-Aspartate. L-Aspartate + 2-Oxoglutarate <=> Oxaloacetate + L-Glutamate (R00355, EC 2.6.1.1). Catalysed by aspartate aminotransferase: B1A86_00008655.
  alpha-Isopropylmalate => (2R,3S)-3-Isopropylmalate. (2R,3S)-3-Isopropylmalate <=> alpha-Isopropylmalate (R10170, EC 4.2.1.33). Catalysed by 3-isopropylmalate/(R)-2-methylmalate dehydratase large subunit: leuC; 3-isopropylmalate/(R)-2-methylmalate dehydratase small subunit: leuD.
  (2R,3S)-3-Isopropylmalate => 4-Methyl-2-oxopentanoate. (2R,3S)-3-Isopropylmalate + NAD+ <=> 4-Methyl-2-oxopentanoate + CO2 + NADH + H+ (R10052, EC 1.1.1.85). Catalysed by 3-isopropylmalate dehydrogenase: B1A86_00004225.
  4-Methyl-2-oxopentanoate <=> L-Leucine. L-Leucine + 2-Oxoglutarate <=> 4-Methyl-2-oxopentanoate + L-Glutamate (R01090, EC 2.6.1.42). Catalysed by branched-chain amino acid aminotransferase: B1A86_00004230.
  4-Methyl-2-oxopentanoate => 3-Methylbutanoyl-CoA. 4-Methyl-2-oxopentanoate + CoA + NAD+ <=> 3-Methylbutanoyl-CoA + CO2 + NADH + H+ (R01651, EC 1.2.1.25). Catalysed by 2-oxoisovalerate dehydrogenase E1 component subunit alpha: pdhA, B1A86_00008890; 2-oxoisovalerate dehydrogenase E1 component subunit beta: B1A86_00003295, B1A86_00008885; dihydrolipoyl dehydrogenase: lpdA; 2-oxoisovalerate dehydrogenase E2 component (dihydrolipoyl transacylase): B1A86_00003300, B1A86_00008880.
  L-Alanine <=> Pyruvate. L-Alanine + Glyoxylate <=> Pyruvate + Glycine (R00369, EC 2.6.1.-). Catalysed by 2-aminoadipate transaminase: B1A86_00009905.
  2-(2'-Methylthio)ethylmalic acid <=> 3-(2'-Methylthio)ethylmalic acid (R08620, EC 4.2.1.170). Catalysed by 3-isopropylmalate/(R)-2-methylmalate dehydratase large subunit: leuC.
  Links 2-Oxo-5-methylthiopentanoic acid and Homomethionine. 2-Oxo-5-methylthiopentanoic acid + L-Amino acid <=> Homomethionine + 2-Oxo acid (R08622, EC 2.6.1.-). Catalysed by branched-chain amino acid aminotransferase: B1A86_00004230.
  2-(3'-Methylthio)propylmalic acid <=> 3-(3'-Methylthio)propylmalic acid (R08624, EC 4.2.1.170). Catalysed by 3-isopropylmalate/(R)-2-methylmalate dehydratase large subunit: leuC.
  Links 2-Oxo-6-methylthiohexanoic acid and Dihomomethionine. 2-Oxo-6-methylthiohexanoic acid + L-Amino acid <=> Dihomomethionine + 2-Oxo acid (R08626, EC 2.6.1.-). Catalysed by branched-chain amino acid aminotransferase: B1A86_00004230.
  2-(4'-Methylthio)butylmalic acid <=> 3-(4'-Methylthio)butylmalic acid (R08628, EC 4.2.1.170). Catalysed by 3-isopropylmalate/(R)-2-methylmalate dehydratase large subunit: leuC.
  2-(5'-Methylthio)pentylmalic acid <=> 3-(5'-Methylthio)pentylmalic acid (R08634, EC 4.2.1.170). Catalysed by 3-isopropylmalate/(R)-2-methylmalate dehydratase large subunit: leuC.
  2-(6'-Methylthio)hexylmalic acid <=> 3-(6'-Methylthio)hexylmalic acid (R08641, EC 4.2.1.170). Catalysed by 3-isopropylmalate/(R)-2-methylmalate dehydratase large subunit: leuC.
  2-(7'-Methylthio)heptylmalic acid <=> 3-(7'-Methylthio)heptylmalic acid (R08645, EC 4.2.1.170). Catalysed by 3-isopropylmalate/(R)-2-methylmalate dehydratase large subunit: leuC.

Modules complete in this genome
  Valine/isoleucine biosynthesis, pyruvate => valine / 2-oxobutanoate => isoleucine (M00019)
  Ornithine biosynthesis, glutamate => ornithine (M00028)
  Citrate cycle, first carbon oxidation, oxaloacetate => 2-oxoglutarate (M00010)
  Citrate cycle, second carbon oxidation, 2-oxoglutarate => oxaloacetate (M00011)
  Leucine biosynthesis, 2-oxoisovalerate => 2-oxoisocaproate (M00432)
  Pyruvate oxidation, pyruvate => acetyl-CoA (M00307)
